Pseudomonas_aeruginosa_F22031_SEED_model (liaochen1988/Source_code_for_Pseudomonas_Metabolomics_Paper): Lysine degradation
Organism: Pseudomonas aeruginosa
12 reactions and 12 genes.
The model file names no subsystems; reactions are grouped by the subsystem or pathway that their identifiers have in BiGG, VMH, KEGG or MetaCyc, so a group may be only a fragment of its pathway.

1. L-3-Aminobutyryl-CoA ammonia-lyase (rxn02170_c0), EC 4.3.1.14
   L-3-Aminobutyryl-CoA ⇌ NH3 + H+ + Crotonyl-CoA  (cytosol_0)
   Genes: fig|287.6613.peg.1735

2. Butanoyl-CoA:(acceptor) 2,3-oxidoreductase (rxn00868_c0), EC 1.3.1.44, 1.3.8.1
   NADH + H+ + Crotonyl-CoA → NAD + Butyryl-CoA  (cytosol_0)
   Genes: fig|287.6613.peg.2671 or fig|287.6613.peg.2906

3. 6-Amino-2-oxohexanoate cyclation (rxn02916_c0)
   2-Oxo-6-aminocaproate → H2O + H+ + delta1-Piperideine-2-carboxylate  (cytosol_0)
   Genes: unknown gene

4. L-Pipecolate:oxygen 1,6-oxidoreductase (rxn01580_c0), EC 1.5.3.7
   O2 + L-Pipecolate → H2O2 + H+ + delta1-Piperideine-6-L-carboxylate  (cytosol_0)
   Genes: fig|287.6613.peg.4340

5. rxn06515 (rxn06515_c0), EC 2.1.1.43, 2.1.1.59, 2.1.1.60
   S-Adenosyl-L-methionine + Protein lysine ⇌ S-Adenosyl-homocysteine + H+ + Protein N6-methyl-L-lysine  (cytosol_0)
   Genes: fig|287.6613.peg.1933

6. S-Adenosyl-L-methionine:cytochrome-c-L-lysine N6-methyltransferase (rxn06805_c0), EC 2.1.1.43, 2.1.1.59, 2.1.1.60
   S-Adenosyl-L-methionine + Protein N6,N6-dimethyl-L-lysine ⇌ S-Adenosyl-homocysteine + Protein N6,N6,N6-trimethyl-L-lysine  (cytosol_0)
   Genes: fig|287.6613.peg.1933

7. S-Adenosyl-L-methionine:cytochrome-c-L-lysine N6-methyltransferase (rxn06804_c0), EC 2.1.1.43, 2.1.1.59, 2.1.1.60
   S-Adenosyl-L-methionine + Protein N6-methyl-L-lysine ⇌ S-Adenosyl-homocysteine + H+ + Protein N6,N6-dimethyl-L-lysine  (cytosol_0)
   Genes: fig|287.6613.peg.1933

8. 5-Aminopentanamide amidohydrolase (rxn01630_c0), EC 3.5.1.30
   H2O + 5-Aminopentanamide → NH3 + 5-Aminopentanoate  (cytosol_0)
   Genes: fig|287.6613.peg.1482 or fig|287.6613.peg.1482

9. N2 D 1 carboxylethyl L lysine NADP oxidoreductase L lysine forming (rxn00314_c0), EC 1.5.1.16
   H2O + NADP + Lysopine ⇌ NADPH + Pyruvate + L-Lysine + H+  (cytosol_0)
   Genes: fig|287.6613.peg.419

10. L lysine carboxy lyase cadaverine forming (rxn00322_c0), EC 4.1.1.18
   L-Lysine + H+ → CO2 + Cadaverine  (cytosol_0)
   Genes: fig|287.6613.peg.3461

11. lysine racemase (rxn00320_c0), EC 5.1.1.5, 5.1.1.9
   L-Lysine ⇌ D-Lysine  (cytosol_0)
   Genes: fig|287.6613.peg.3550 or fig|287.6613.peg.2090 or fig|287.6613.peg.5802

12. D-2,6-Diaminohexanoic acid 5,6-aminomutase (rxn02045_c0), EC 5.4.3.4
   D-Lysine ⇌ 2,5-Diaminohexanoate  (cytosol_0)
   Genes: fig|287.6613.peg.999